phosphatidate biosynthesis (yeast) in an organism or community that the file does not name
Subsystem of Oscillatoria-nigro-viridis (paromita98/RECONSTRUCTION-OF-GENOME-SCALE-METABOLIC-MODEL), a genome-scale metabolic model of an organism or community that the file does not name. It holds 18 reactions and 2 genes.

1. sn-Glycerol-3-phosphate:NAD+ 2-oxidoreductase, EC 1.1.1.94
   H+ + NADH + Glycerone-phosphate -> NAD + Glycerol-3-phosphate  (cytosol)
   Genes: NC_019729_1_5824523_5825431

2. Acyl-CoA:2-acyl-sn-glycerol-3-phosphate O-acyltransferase, EC 2.3.1.51
   Acyl-CoA + 2-Acyl-sn-glycerol 3-phosphate -> H+ + CoA + 1,2-diacyl-sn-glycerol 3-phosphate  (cytosol)
   Genes: NC_019729_1_2947721_2947161

3. 1-tetradecanoyl-sn-glycerol 3-phosphate O-acyltransferase (n-C12:0), EC 2.3.1.51
   H+ + Dodecanoyl-ACP + 1-dodecanoyl-sn-glycerol 3-phosphate -> ACP + 1,2-didodecanoyl-sn-glycerol 3-phosphate  (cytosol)
   Genes: NC_019729_1_2947721_2947161

4. 1-tetradecanoyl-sn-glycerol 3-phosphate O-acyltransferase (n-C14:0), EC 2.3.1.51
   H+ + Myristoyl-ACP + 1-tetradecanoyl-sn-glycerol 3-phosphate <-> ACP + 1,2-ditetradecanoyl-sn-glycerol 3-phosphate  (cytosol)
   Genes: NC_019729_1_2947721_2947161

5. 1-tetradec-7-enoyl-sn-glycerol 3-phosphate O-acyltransferase (n-C14:1), EC 2.3.1.51
   Tetradecenoyl-ACP + 1-tetradec-7-enoyl-sn-glycerol 3-phosphate -> ACP + 1,2-ditetradec-7-enoyl-sn-glycerol 3-phosphate  (cytosol)
   Genes: NC_019729_1_2947721_2947161

6. 1-hexadecanoyl-sn-glycerol 3-phosphate O-acyltransferase (n-C16:0), EC 2.3.1.51
   Palmitoyl-ACP + 1-hexadecanoyl-sn-glycerol 3-phosphate -> ACP + 1,2-dihexadecanoyl-sn-glycerol 3-phosphate  (cytosol)
   Genes: NC_019729_1_2947721_2947161

7. 1-hexadec-7-enoyl-sn-glycerol 3-phosphate O-acyltransferase (n-C16:1), EC 2.3.1.51
   Hexadecenoyl-ACP + 1-hexadec-9-enoyl-sn-glycerol 3-phosphate -> ACP + 1,2-dihexadec-9-enoyl-sn-glycerol 3-phosphate  (cytosol)
   Genes: NC_019729_1_2947721_2947161

8. 1-octadecanoyl-sn-glycerol 3-phosphate O-acyltransferase (n-C18:0), EC 2.3.1.51
   H+ + Octadecanoyl-ACP + 1-octadecanoyl-sn-glycerol 3-phosphate -> ACP + 1,2-dioctadecanoyl-sn-glycerol 3-phosphate  (cytosol)
   Genes: NC_019729_1_2947721_2947161

9. 1-octadec-7-enoyl-sn-glycerol 3-phosphate O-acyltransferase (n-C18:1), EC 2.3.1.51
   Octadecenoyl-ACP + 1-octadec-11-enoyl-sn-glycerol 3-phosphate -> ACP + 1,2-dioctadec-11-enoyl-sn-glycerol 3-phosphate  (cytosol)
   Genes: NC_019729_1_2947721_2947161

10. palmitoyl-1-acylglycerol-3-phosphate O-acyltransferase, EC 2.3.1.51
   Palmitoyl-CoA + 1-hexadecanoyl-sn-glycerol 3-phosphate -> CoA + 1,2-dihexadecanoyl-sn-glycerol 3-phosphate  (cytosol)
   Genes: NC_019729_1_2947721_2947161

11. myristoyl-1-acylglycerol-3-phosphate O-acyltransferase, EC 2.3.1.51
   H+ + Myristoyl-CoA + 1-tetradecanoyl-sn-glycerol 3-phosphate -> CoA + 1,2-ditetradecanoyl-sn-glycerol 3-phosphate  (cytosol)
   Genes: NC_019729_1_2947721_2947161

12. stearoyl-1-acylglycerol-3-phosphate O-acyltransferase, EC 2.3.1.51
   H+ + strcoa + 1-octadecanoyl-sn-glycerol 3-phosphate -> CoA + 1,2-dioctadecanoyl-sn-glycerol 3-phosphate  (cytosol)
   Genes: NC_019729_1_2947721_2947161

13. isoheptadecanoyl-1-acylglycerol-3-phosphate O-acyltransferase, EC 2.3.1.51
   fa11coa + 1-isoheptadecanoyl-sn-glycerol 3-phosphate -> H+ + CoA + 1,2-diisoheptadecanoyl-sn-glycerol 3-phosphate  (cytosol)
   Genes: NC_019729_1_2947721_2947161

14. anteisoheptadecanoyl-1-acylglycerol-3-phosphate O-acyltransferase, EC 2.3.1.51
   fa12coa + 1-anteisoheptadecanoyl-sn-glycerol 3-phosphate -> H+ + CoA + 1,2-dianteisoheptadecanoyl-sn-glycerol 3-phosphate  (cytosol)
   Genes: NC_019729_1_2947721_2947161

15. isotetradecanoyl-1-acylglycerol-3-phosphate O-acyltransferase, EC 2.3.1.51
   fa1coa + 1-isotetradecanoyl-sn-glycerol 3-phosphate -> H+ + CoA + 1,2-diisotetradecanoyl-sn-glycerol 3-phosphate  (cytosol)
   Genes: NC_019729_1_2947721_2947161

16. isopentadecanoyl-1-acylglycerol-3-phosphate O-acyltransferase, EC 2.3.1.51
   fa3coa + 1-isopentadecanoyl-sn-glycerol 3-phosphate -> H+ + CoA + 1,2-diisopentadecanoyl-sn-glycerol 3-phosphate  (cytosol)
   Genes: NC_019729_1_2947721_2947161

17. anteisopentadecanoyl-1-acylglycerol-3-phosphate O-acyltransferase, EC 2.3.1.51
   fa4coa + 1-anteisopentadecanoyl-sn-glycerol 3-phosphate -> H+ + CoA + 1,2-dianteisopentadecanoyl-sn-glycerol 3-phosphate  (cytosol)
   Genes: NC_019729_1_2947721_2947161

18. isohexadecanoyl-1-acylglycerol-3-phosphate O-acyltransferase, EC 2.3.1.51
   fa6coa + 1-isohexadecanoyl-sn-glycerol 3-phosphate -> H+ + CoA + 1,2-diisohexadecanoyl-sn-glycerol 3-phosphate  (cytosol)
   Genes: NC_019729_1_2947721_2947161